One subsystem of AGORA2 Streptococcus pneumoniae 7879 04, a genome-scale metabolic model of Streptococcus pneumoniae 7879 04, version 2.01: 5 reactions and 3 genes.

- Chloramphenicol + H+ + NADPH ⇌ H2O + NADP+ + Nitrosochloramphenicol in the cytosol. Chloramphenicol Microbiota nitroreduction, encoded by 760870.3.602.peg.
- Clonazepam + 3 H+ + 3 NADPH ⇌ 7-Aminoclonazepam + 2 H2O + 3 NADP+ in the cytosol. Clonazepam Microbiota nitroreduction, encoded by 760870.3.602.peg.
- Gemcitabine + H2O + H+ → 2,2-Difluorodeoxyuridine + Ammonium in the cytosol. Cytidine Deaminase (Gemcitabine), encoded by 760870.3.1332.peg.
- H2O + Lactulose → D-Fructose + D-Galactose in the extracellular space. B-Galactosidase (Lactulose), Extracellular, encoded by 760870.3.626_8.peg.
- 3 H+ + 3 NADPH + Nitrazepam, Benzalin, Neozepam ⇌ 7-Amino Nitrozepam + 2 H2O + 3 NADP+ in the cytosol. Nitrazepam Microbiota nitroreduction, encoded by 760870.3.602.peg.

Subsystem: Drug metabolism